Pathway: Biosynthesis of cofactors - Pleuronectes platessa (European plaice)
KEGG pathway pplt01240
Organism: Pleuronectes platessa (European plaice) (Eukaryotes > Animals > Fishes > other Teleostei)
Derived from the reference map by orthology, which does not show that the pathway is active here.
Class: Pathway map

## Heme biosynthesis, animals and fungi, glycine => heme (module M00868, complete in this genome)
(1) Glycine => 5-Aminolevulinate. Succinyl-CoA + Glycine <=> 5-Aminolevulinate + CoA + CO2 (R00830, EC 2.3.1.37). Catalysed by 5-aminolevulinate synthase: alas1 (128424995), 128442966, alas2 (128443074).
(2) 5-Aminolevulinate => Porphobilinogen. 2 5-Aminolevulinate <=> Porphobilinogen + 2 H2O (R00036, EC 4.2.1.24). Catalysed by porphobilinogen synthase: alad (128424737).
(3) Porphobilinogen => Hydroxymethylbilane. 4 Porphobilinogen + H2O <=> Hydroxymethylbilane + 4 Ammonia (R00084, EC 2.5.1.61). Catalysed by hydroxymethylbilane synthase: 128439762.
(4) Hydroxymethylbilane => Uroporphyrinogen III. Hydroxymethylbilane <=> Uroporphyrinogen III + H2O (R03165, EC 4.2.1.75). Catalysed by uroporphyrinogen-III synthase: uros (128426919).
(5) Uroporphyrinogen III => Coproporphyrinogen III. Uroporphyrinogen III <=> Coproporphyrinogen III + 4 CO2 (R03197, EC 4.1.1.37). Catalysed by uroporphyrinogen decarboxylase: urod (128454063).
(6) Coproporphyrinogen III => Protoporphyrinogen IX. Coproporphyrinogen III + Oxygen <=> Protoporphyrinogen IX + 2 CO2 + 2 H2O (R03220, EC 1.3.3.3). Catalysed by coproporphyrinogen III oxidase: cpox (128447928).
(7) Protoporphyrinogen IX => Protoporphyrin. Protoporphyrinogen IX + 3 Oxygen <=> Protoporphyrin + 3 Hydrogen peroxide (R03222, EC 1.3.3.4). Catalysed by protoporphyrinogen/coproporphyrinogen III oxidase: ppox (128449838).
(8) Protoporphyrin => Heme. Protoporphyrin + Fe2+ <=> Heme + 2 H+ (R00310, EC 4.98.1.1). Catalysed by protoporphyrin/coproporphyrin ferrochelatase: fech (128425194).

## NAD biosynthesis, tryptophan => quinolinate => NAD (module M00912, complete in this genome)
(1) L-Tryptophan => L-Formylkynurenine. L-Tryptophan + Oxygen <=> L-Formylkynurenine (R00678, EC 1.13.11.11, 1.13.11.52). Catalysed by tryptophan 2,3-dioxygenase: tdo2a (128445823); indoleamine 2,3-dioxygenase: ido1 (128438272), 128453844.
(2) L-Formylkynurenine => L-Kynurenine. L-Formylkynurenine + H2O <=> Formate + L-Kynurenine (R01959, EC 3.5.1.9). Catalysed by arylformamidase: afmid (128437056).
(3) L-Kynurenine => 3-Hydroxy-L-kynurenine. L-Kynurenine + Oxygen + NADPH + H+ <=> 3-Hydroxy-L-kynurenine + NADP+ + H2O (R01960, EC 1.14.13.9). Catalysed by kynurenine 3-monooxygenase: 128453461.
(4) 3-Hydroxy-L-kynurenine => 3-Hydroxyanthranilate. 3-Hydroxy-L-kynurenine + H2O <=> 3-Hydroxyanthranilate + L-Alanine (R02668, EC 3.7.1.3). Catalysed by kynureninase: kynu (128431255).
(5) 3-Hydroxyanthranilate => 2-Amino-3-carboxymuconate semialdehyde. 3-Hydroxyanthranilate + Oxygen <=> 2-Amino-3-carboxymuconate semialdehyde (R02665, EC 1.13.11.6). Catalysed by 3-hydroxyanthranilate 3,4-dioxygenase: haao (128453756), 128453912.
(6) 2-Amino-3-carboxymuconate semialdehyde => Quinolinate. Quinolinate + H2O <=> 2-Amino-3-carboxymuconate semialdehyde (R04293). Non-enzymatic.
(7) Quinolinate => Nicotinate D-ribonucleotide. Nicotinate D-ribonucleotide + Diphosphate + CO2 <=> Quinolinate + 5-Phospho-alpha-D-ribose 1-diphosphate (R03348, EC 2.4.2.19). Catalysed by nicotinate-nucleotide pyrophosphorylase (carboxylating): 128436528.
(8) Nicotinate D-ribonucleotide => Deamino-NAD+. ATP + Nicotinate D-ribonucleotide <=> Diphosphate + Deamino-NAD+ (R03005, EC 2.7.7.1, 2.7.7.18). Catalysed by nicotinamide mononucleotide adenylyltransferase: 128441935, nmnat1 (128442019), 128454580, nmnat2 (128454931).
(9) Deamino-NAD+ => NAD+. ATP + Deamino-NAD+ + L-Glutamine + H2O <=> AMP + Diphosphate + NAD+ + L-Glutamate (R00257, EC 6.3.5.1). Catalysed by NAD+ synthase (glutamine-hydrolysing): nadsyn1 (128442444).

## Ubiquinone biosynthesis, eukaryotes, 4-hydroxybenzoate + polyprenyl-PP => ubiquinone (module M00128, complete in this genome)
(1) 4-Hydroxybenzoate + all-trans-Polyprenyl diphosphate => 4-Hydroxy-3-polyprenylbenzoate. all-trans-Polyprenyl diphosphate + 4-Hydroxybenzoate <=> 4-Hydroxy-3-polyprenylbenzoate + Diphosphate (R05000, EC 2.5.1.39). Catalysed by 4-hydroxybenzoate polyprenyltransferase: coq2 (128438505).
(2) 4-Hydroxy-3-polyprenylbenzoate => 3,4-Dihydroxy-5-polyprenylbenzoate. 4-Hydroxy-3-polyprenylbenzoate + 2 Reduced [2Fe-2S] ferredoxin + Oxygen + 2 H+ <=> 3,4-Dihydroxy-5-polyprenylbenzoate + 2 Oxidized [2Fe-2S] ferredoxin + H2O (R08770, EC 1.14.15.45). Catalysed by 4-hydroxy-3-polyprenylbenzoate 5-hydroxylase / 2-methoxy-6-polyprenylphenol 4-hydroxylase: coq6 (128451376).
(3) 3,4-Dihydroxy-5-polyprenylbenzoate => 3-Methoxy-4-hydroxy-5-polyprenylbenzoate. 3,4-Dihydroxy-5-polyprenylbenzoate + S-Adenosyl-L-methionine <=> 3-Methoxy-4-hydroxy-5-polyprenylbenzoate + S-Adenosyl-L-homocysteine (R08771, EC 2.1.1.114). Catalysed by polyprenyldihydroxybenzoate methyltransferase / 3-demethylubiquinol 3-O-methyltransferase: coq3 (128450037).
(4) 3-Methoxy-4-hydroxy-5-polyprenylbenzoate => 2-Polyprenyl-6-methoxyphenol. 3-Methoxy-4-hydroxy-5-polyprenylbenzoate <=> 2-Polyprenyl-6-methoxyphenol + CO2 (R08772, EC 4.1.1.130). Catalysed by 4-hydroxy-3-methoxy-5-polyprenylbenzoate decarboxylase: coq4 (128424763).
(5) 2-Polyprenyl-6-methoxyphenol => 2-Methoxy-6-all-trans-polyprenyl-1,4-benzoquinol. 2-Polyprenyl-6-methoxyphenol + 2 Reduced [2Fe-2S] ferredoxin + Oxygen + 2 H+ <=> 2-Methoxy-6-all-trans-polyprenyl-1,4-benzoquinol + 2 Oxidized [2Fe-2S] ferredoxin + H2O (R13426, EC 1.14.15.46). Catalysed by 4-hydroxy-3-polyprenylbenzoate 5-hydroxylase / 2-methoxy-6-polyprenylphenol 4-hydroxylase: coq6.
(6) 2-Methoxy-6-all-trans-polyprenyl-1,4-benzoquinol => 5-Methoxy-2-methyl-3-(all-trans-polyprenyl)benzene-1,4-diol. S-Adenosyl-L-methionine + 2-Methoxy-6-all-trans-polyprenyl-1,4-benzoquinol <=> S-Adenosyl-L-homocysteine + 5-Methoxy-2-methyl-3-(all-trans-polyprenyl)benzene-1,4-diol (R09737, EC 2.1.1.201). Catalysed by 2-methoxy-6-polyprenyl-1,4-benzoquinol methylase: coq5 (128438550).
(7) 5-Methoxy-2-methyl-3-(all-trans-polyprenyl)benzene-1,4-diol => 2-Polyprenyl-3-methyl-6-methoxy-1,4-benzoquinone. Reaction R13456. No gene is listed for this step.
(8) 2-Polyprenyl-3-methyl-6-methoxy-1,4-benzoquinone => 2-Polyprenyl-3-methyl-5-hydroxy-6-methoxy-1,4-benzoquinone. 2-Polyprenyl-3-methyl-6-methoxy-1,4-benzoquinone + NADH + Oxygen <=> 2-Polyprenyl-3-methyl-5-hydroxy-6-methoxy-1,4-benzoquinone + NAD+ + H2O (R13408, EC 1.14.13.253). Catalysed by 3-demethoxyubiquinone 3-hydroxylase (NADH): coq7 (128436668).
(9) 2-Polyprenyl-3-methyl-5-hydroxy-6-methoxy-1,4-benzoquinone => Ubiquinone. 2-Polyprenyl-3-methyl-5-hydroxy-6-methoxy-1,4-benzoquinone + S-Adenosyl-L-methionine <=> Ubiquinone + S-Adenosyl-L-homocysteine (R08781, EC 2.1.1.64). Catalysed by polyprenyldihydroxybenzoate methyltransferase / 3-demethylubiquinol 3-O-methyltransferase: coq3.

## Adenine ribonucleotide biosynthesis, IMP => ADP,ATP (module M00049, complete in this genome)
(1) IMP => N6-(1,2-Dicarboxyethyl)-AMP. GTP + IMP + L-Aspartate <=> GDP + Orthophosphate + N6-(1,2-Dicarboxyethyl)-AMP (R01135, EC 6.3.4.4). Catalysed by adenylosuccinate synthase: adss1 (128450795), adss2 (128453394), adss2l (128457144).
(2) N6-(1,2-Dicarboxyethyl)-AMP => AMP. N6-(1,2-Dicarboxyethyl)-AMP <=> Fumarate + AMP (R01083, EC 4.3.2.2). Catalysed by adenylosuccinate lyase: adsl (128459247).
(3) AMP => ADP. ATP + AMP <=> 2 ADP (R00127, EC 2.7.4.3). Catalysed by adenylate kinase: ak1 (128425301), ak8 (128438821), ak4 (128447984), ak5 (128454272), ak7a (128459850), ak2 (128461401); adenylate kinase: ak6 (128438146); adenylate/nucleoside-diphosphate kinase: 128460645, ak9 (128460646). Alternatively: Nucleoside triphosphate + AMP <=> NDP + ADP (R00333, EC 2.7.4.10). Catalysed by nucleoside-triphosphate--adenylate kinase: ak3 (128425343).
(4) ADP => ATP. ATP + NDP <=> ADP + Nucleoside triphosphate (R00331, EC 2.7.4.6). Catalysed by nucleoside-diphosphate kinase: 128427091, nme7 (128447568), nme3 (128458261), 128458844, nme4 (128458956), nme6 (128460564); adenylate/nucleoside-diphosphate kinase: 128460645, ak9.

## Pyrimidine ribonucleotide biosynthesis, UMP => UDP/UTP,CDP/CTP (module M00052, complete in this genome)
(1) UMP <=> UDP. ATP + UMP <=> ADP + UDP (R00158, EC 2.7.4.14). Catalysed by UMP-CMP kinase: cmpk1 (128455015); UMP-CMP kinase 2, mitochondrial: cmpk2 (128451096).
(2) UDP <=> UTP. ATP + UDP <=> ADP + UTP (R00156, EC 2.7.4.6). Catalysed by nucleoside-diphosphate kinase: 128427091, nme7, nme3, 128458844, nme4, nme6; adenylate/nucleoside-diphosphate kinase: 128460645, ak9.
(3) UTP => CTP. ATP + UTP + Ammonia <=> ADP + Orthophosphate + CTP (R00571, EC 6.3.4.2). Catalysed by CTP synthase: ctps1b (128449061), ctps1a (128461610). Alternatively: ATP + UTP + L-Glutamine + H2O <=> ADP + Orthophosphate + CTP + L-Glutamate (R00573, EC 6.3.4.2). Catalysed by CTP synthase: ctps1b, ctps1a.
(4) CTP <=> CDP. ATP + CDP <=> ADP + CTP (R00570, EC 2.7.4.6). Catalysed by nucleoside-diphosphate kinase: 128427091, nme7, nme3, 128458844, nme4, nme6; adenylate/nucleoside-diphosphate kinase: 128460645, ak9.

## C1-unit interconversion, eukaryotes (module M00141, complete in this genome)
(1) Tetrahydrofolate => 5,10-Methylenetetrahydrofolate. 5,10-Methylenetetrahydrofolate + Glycine + H2O <=> Tetrahydrofolate + L-Serine (R00945, EC 2.1.2.1). Catalysed by glycine hydroxymethyltransferase: 128442509, shmt2 (128453076), shmt1 (128458435).
(2) 5,10-Methylenetetrahydrofolate <=> 5,10-Methenyltetrahydrofolate. 5,10-Methylenetetrahydrofolate + NADP+ <=> 5,10-Methenyltetrahydrofolate + NADPH (R01220, EC 1.5.1.5). Catalysed by methylenetetrahydrofolate dehydrogenase (NADP+) / methenyltetrahydrofolate cyclohydrolase / formyltetrahydrofolate synthetase: mthfd1b (128450648). Alternatively: 5,10-Methylenetetrahydrofolate + NAD+ <=> 5,10-Methenyltetrahydrofolate + NADH (R01218, EC 1.5.1.15). Catalysed by methylenetetrahydrofolate dehydrogenase(NAD+) / 5,10-methenyltetrahydrofolate cyclohydrolase: mthfd2 (128438026), mthfd2l (128438961).
(3) 5,10-Methenyltetrahydrofolate <=> 10-Formyltetrahydrofolate. 5,10-Methenyltetrahydrofolate + H2O <=> 10-Formyltetrahydrofolate + H+ (R01655, EC 3.5.4.9). Catalysed by methylenetetrahydrofolate dehydrogenase (NADP+) / methenyltetrahydrofolate cyclohydrolase / formyltetrahydrofolate synthetase: mthfd1b; methylenetetrahydrofolate dehydrogenase(NAD+) / 5,10-methenyltetrahydrofolate cyclohydrolase: mthfd2, mthfd2l.
(4) 10-Formyltetrahydrofolate => Tetrahydrofolate. Tetrahydrofolate + Formate + ATP <=> ADP + Orthophosphate + 10-Formyltetrahydrofolate (R00943, EC 6.3.4.3). Catalysed by methylenetetrahydrofolate dehydrogenase (NADP+) / methenyltetrahydrofolate cyclohydrolase / formyltetrahydrofolate synthetase: mthfd1b; monofunctional C1-tetrahydrofolate synthase, mitochondrial: mthfd1l (128460518).

## Coenzyme A biosynthesis, pantothenate => CoA (module M00120, complete in this genome)
(1) Pantothenate => D-4'-Phosphopantothenate. ATP + Pantothenate <=> ADP + D-4'-Phosphopantothenate (R03018, EC 2.7.1.33). Catalysed by type II pantothenate kinase: pank2 (128451200), pank1a (128453319).
(2) D-4'-Phosphopantothenate => (R)-4'-Phosphopantothenoyl-L-cysteine. ATP + D-4'-Phosphopantothenate + L-Cysteine <=> AMP + Diphosphate + (R)-4'-Phosphopantothenoyl-L-cysteine (R04230, EC 6.3.2.51). Catalysed by phosphopantothenate---cysteine ligase (ATP): ppcs (128449357).
(3) (R)-4'-Phosphopantothenoyl-L-cysteine => Pantetheine 4'-phosphate. (R)-4'-Phosphopantothenoyl-L-cysteine <=> Pantetheine 4'-phosphate + CO2 (R03269, EC 4.1.1.36). Catalysed by phosphopantothenoylcysteine decarboxylase: ppcdc (128444199).
(4) Pantetheine 4'-phosphate => Dephospho-CoA. ATP + Pantetheine 4'-phosphate <=> Diphosphate + Dephospho-CoA (R03035, EC 2.7.7.3). Catalysed by phosphopantetheine adenylyltransferase / dephospho-CoA kinase: coasy (128426889).
(5) Dephospho-CoA => CoA. ATP + Dephospho-CoA <=> ADP + CoA (R00130, EC 2.7.1.24). Catalysed by dephospho-CoA kinase: dcakd (128427029); phosphopantetheine adenylyltransferase / dephospho-CoA kinase: coasy.

## Molybdenum cofactor biosynthesis, GTP => molybdenum cofactor (module M00880, complete in this genome)
(1) GTP => (8S)-3',8-Cyclo-7,8-dihydroguanosine 5'-triphosphate. GTP + S-Adenosyl-L-methionine + Reduced acceptor <=> (8S)-3',8-Cyclo-7,8-dihydroguanosine 5'-triphosphate + 5'-Deoxyadenosine + L-Methionine + Acceptor (R09394, EC 4.1.99.22). Catalysed by GTP 3',8-cyclase / cyclic pyranopterin monophosphate synthase: mocs1 (128450404).
(2) (8S)-3',8-Cyclo-7,8-dihydroguanosine 5'-triphosphate => Precursor Z. (8S)-3',8-Cyclo-7,8-dihydroguanosine 5'-triphosphate + H2O <=> Precursor Z + Diphosphate (R11372, EC 4.6.1.17). Catalysed by GTP 3',8-cyclase / cyclic pyranopterin monophosphate synthase: mocs1.
(3) Precursor Z => Molybdopterin. Precursor Z + 2 Thiocarboxy-[sulfur-carrier protein] <=> Molybdopterin + 2 Sulfur-carrier protein (R09395, EC 2.8.1.12). Catalysed by molybdopterin synthase catalytic subunit: 128438059.
(4) Molybdopterin => Adenylated molybdopterin. ATP + Molybdopterin <=> Diphosphate + Adenylated molybdopterin (R09726, EC 2.7.7.75). Catalysed by gephyrin: gphna (128450693), gphnb (128460032).
(5) Adenylated molybdopterin => Molybdoenzyme molybdenum cofactor. Adenylated molybdopterin + Molybdate <=> Molybdoenzyme molybdenum cofactor + AMP + H2O (R09735, EC 2.10.1.1). Catalysed by gephyrin: gphna, gphnb.

## Lipoic acid biosynthesis, animals and bacteria, octanoyl-ACP => dihydrolipoyl-H => dihydrolipoyl-E2 (module M00883, complete in this genome)
(1) Octanoyl-[acp] => [Glycine cleavage system H]-N6-octanoyl-L-lysine. Octanoyl-[acp] + Glycine cleavage system H <=> [Glycine cleavage system H]-N6-octanoyl-L-lysine + Acyl-carrier protein (R12428, EC 2.3.1.181). Catalysed by lipoyl(octanoyl) transferase 2: lipt2 (128440530).
(2) [Glycine cleavage system H]-N6-octanoyl-L-lysine => Dihydrolipoylprotein. [Glycine cleavage system H]-N6-octanoyl-L-lysine + [Fe-S] cluster scaffold protein carrying a [4Fe-4S]2+ cluster + 2 S-Adenosyl-L-methionine + 2 Reduced [2Fe-2S] ferredoxin + 8 H+ <=> Dihydrolipoylprotein + [Fe-S] cluster scaffold protein + 2 Hydrogen sulfide + 4 Fe2+ + 2 L-Methionine + 2 5'-Deoxyadenosine + 2 Oxidized [2Fe-2S] ferredoxin (R12424, EC 2.8.1.8). Catalysed by lipoyl synthase: lias (128436542).
(3) Dihydrolipoylprotein => Enzyme N6-(dihydrolipoyl)lysine. Dihydrolipoylprotein + Lipoyl-carrier protein E2 <=> Glycine cleavage system H + Enzyme N6-(dihydrolipoyl)lysine (R12432, EC 2.3.1.204). Catalysed by lipoyltransferase 1: lipt1 (128430939).

## Glutathione biosynthesis, glutamate => glutathione (module M00118, complete in this genome)
(1) L-Glutamate => gamma-L-Glutamyl-L-cysteine. ATP + L-Glutamate + L-Cysteine <=> ADP + Orthophosphate + gamma-L-Glutamyl-L-cysteine (R00894, EC 6.3.2.2). Catalysed by glutamate---cysteine ligase catalytic subunit: gclc (128453187); glutamate---cysteine ligase regulatory subunit: gclm (128448013).
(2) gamma-L-Glutamyl-L-cysteine => Glutathione. ATP + gamma-L-Glutamyl-L-cysteine + Glycine <=> ADP + Orthophosphate + Glutathione (R00497, EC 6.3.2.3). Catalysed by glutathione synthase: gss (128442723).

## Ascorbate biosynthesis, animals, glucose-1P => ascorbate (module M00129, partly present)
(1) D-Glucose 1-phosphate => UDP-glucose. UTP + D-Glucose 1-phosphate <=> Diphosphate + UDP-glucose (R00289, EC 2.7.7.9). Catalysed by UTP--glucose-1-phosphate uridylyltransferase: 128430025, ugp2b (128453233).
(2) UDP-glucose => UDP-glucuronate. UDP-glucose + H2O + 2 NAD+ <=> UDP-glucuronate + 2 NADH + 2 H+ (R00286, EC 1.1.1.22). Catalysed by UDPglucose 6-dehydrogenase: ugdh (128436543).
(3) UDP-glucuronate => beta-D-Glucuronoside. UDP-glucuronate + ROH <=> UDP + beta-D-Glucuronoside (R01383, EC 2.4.1.17). Catalysed by glucuronosyltransferase: 128425029, 128427124, ugt5g1 (128429825), 128438608, 128438813, 128438818, 128438886, 128438890, 128439565, 128439641, 128439660, 128444853, 128444860, 128445137, 128454720, 128456152, 128456962, 128457198, 128457200, 128457530.
(4) beta-D-Glucuronoside => D-Glucuronate. H2O + beta-D-Glucuronoside <=> D-Glucuronate + Alcohol (R01478, EC 3.2.1.31). Catalysed by beta-glucuronidase: gusb (128457295).
(5) D-Glucuronate => L-Gulonate. L-Gulonate + NADP+ <=> D-Glucuronate + NADPH + H+ (R01481, EC 1.1.1.2). Catalysed by alcohol dehydrogenase (NADP+): akr1a1a (128438112), akr1a1b (128447575).
(6) L-Gulonate => L-Gulono-1,4-lactone. L-Gulono-1,4-lactone + H2O <=> L-Gulonate (R02933, EC 3.1.1.17). Catalysed by gluconolactonase: rgn (128431058).
(7) L-Gulono-1,4-lactone => Ascorbate. Reaction R03184 then R00647 or R10053. No gene is listed for this step.

## De novo pyrimidine biosynthesis, glutamine (+ PRPP) => UMP (module M00051, partly present)
(1) L-Glutamine => Carbamoyl phosphate. 2 ATP + L-Glutamine + HCO3- + H2O <=> 2 ADP + Orthophosphate + L-Glutamate + Carbamoyl phosphate (R00575, EC 6.3.5.5). Catalysed by carbamoyl-phosphate synthase / aspartate carbamoyltransferase / dihydroorotase: cad (128459862).
(2) Carbamoyl phosphate => N-Carbamoyl-L-aspartate. Carbamoyl phosphate + L-Aspartate <=> Orthophosphate + N-Carbamoyl-L-aspartate (R01397, EC 2.1.3.2). Catalysed by carbamoyl-phosphate synthase / aspartate carbamoyltransferase / dihydroorotase: cad.
(3) N-Carbamoyl-L-aspartate => (S)-Dihydroorotate. (S)-Dihydroorotate + H2O <=> N-Carbamoyl-L-aspartate (R01993, EC 3.5.2.3). Catalysed by carbamoyl-phosphate synthase / aspartate carbamoyltransferase / dihydroorotase: cad.
(4) (S)-Dihydroorotate => Orotate. (S)-Dihydroorotate + Quinone <=> Orotate + Hydroquinone (R01868, EC 1.3.5.2). Catalysed by dihydroorotate dehydrogenase: dhodh (128442075).
(5) Orotate + 5-Phospho-alpha-D-ribose 1-diphosphate => Orotidine 5'-phosphate. Orotidine 5'-phosphate + Diphosphate <=> Orotate + 5-Phospho-alpha-D-ribose 1-diphosphate (R01870, EC 2.4.2.10). Catalysed by uridine monophosphate synthetase: umps (128455747).
(6) Orotidine 5'-phosphate => UMP. Orotidine 5'-phosphate <=> UMP + CO2 (R00965, EC 4.1.1.23). Catalysed by uridine monophosphate synthetase: umps.

## Heme biosynthesis, bacteria, glutamyl-tRNA => coproporphyrin III => heme (module M00926, partly present)
(1) L-Glutamyl-tRNA(Glu) => (S)-4-Amino-5-oxopentanoate. Reaction R04109. No gene is listed for this step.
(2) (S)-4-Amino-5-oxopentanoate => 5-Aminolevulinate. Reaction R02272. No gene is listed for this step.
(3) 5-Aminolevulinate => Porphobilinogen. Reaction R00036 (alad), as in step 2 of module M00868.
(4) Porphobilinogen => Hydroxymethylbilane. Reaction R00084 (128439762), as in step 3 of module M00868.
(5) Hydroxymethylbilane => Uroporphyrinogen III. Reaction R03165 (uros), as in step 4 of module M00868.
(6) Uroporphyrinogen III => Coproporphyrinogen III. Reaction R03197 (urod), as in step 5 of module M00868.
(7) Coproporphyrinogen III => Coproporphyrin III. Coproporphyrinogen III + 3 Oxygen <=> Coproporphyrin III + 3 Hydrogen peroxide (R04178, EC 1.3.3.15). Catalysed by protoporphyrinogen/coproporphyrinogen III oxidase: ppox.
(8) Coproporphyrin III => Fe-coproporphyrin III. Fe-coproporphyrin III + 2 H+ <=> Coproporphyrin III + Fe2+ (R11329, EC 4.99.1.9). Catalysed by protoporphyrin/coproporphyrin ferrochelatase: fech.
(9) Fe-coproporphyrin III => Heme. Reaction R11522. No gene is listed for this step.

## NAD biosynthesis, aspartate => quinolinate => NAD (module M00115, partly present)
(1) L-Aspartate => Iminoaspartate. L-Aspartate + NAD+ <=> Iminoaspartate + NADH + H+ (R07410, EC 1.4.1.21). Catalysed by aspartate dehydrogenase: aspdh (128458051). Alternatively: L-Aspartate + NADP+ <=> Iminoaspartate + NADPH + H+ (R07407, EC 1.4.1.21). Catalysed by aspartate dehydrogenase: aspdh.
(2) Iminoaspartate => Quinolinate. Reaction R04292. No gene is listed for this step.
(3) Quinolinate => Nicotinate D-ribonucleotide. Reaction R03348 (128436528), as in step 7 of module M00912.
(4) Nicotinate D-ribonucleotide => Deamino-NAD+. Reaction R03005 (128441935, nmnat1, 128454580, nmnat2), as in step 8 of module M00912.
(5) Deamino-NAD+ => NAD+. Reaction R00257 (nadsyn1), as in step 9 of module M00912.

## Lipoic acid biosynthesis, plants and bacteria, octanoyl-ACP => dihydrolipoyl-E2/H (module M00881, partly present)
(1) Octanoyl-[acp] => [Lipoyl-carrier protein E2]-N6-octanoyl-L-lysine. Octanoyl-[acp] + Lipoyl-carrier protein E2 <=> [Lipoyl-carrier protein E2]-N6-octanoyl-L-lysine + Acyl-carrier protein (R12427, EC 2.3.1.181). Catalysed by lipoyltransferase 1: lipt1.
(2) [Lipoyl-carrier protein E2]-N6-octanoyl-L-lysine => Enzyme N6-(dihydrolipoyl)lysine. [Lipoyl-carrier protein E2]-N6-octanoyl-L-lysine + [Fe-S] cluster scaffold protein carrying a [4Fe-4S]2+ cluster + 2 S-Adenosyl-L-methionine + 2 Reduced [2Fe-2S] ferredoxin + 8 H+ <=> Enzyme N6-(dihydrolipoyl)lysine + [Fe-S] cluster scaffold protein + 2 Hydrogen sulfide + 4 Fe2+ + 2 L-Methionine + 2 5'-Deoxyadenosine + 2 Oxidized [2Fe-2S] ferredoxin (R12423, EC 2.8.1.8). Catalysed by lipoyl synthase: lias.
(3) From the substrate of step 1: Octanoyl-[acp] => [Glycine cleavage system H]-N6-octanoyl-L-lysine. Reaction R12428 (lipt2), as in step 1 of module M00883.
(4) [Glycine cleavage system H]-N6-octanoyl-L-lysine => Dihydrolipoylprotein. Reaction R12424 (lias), as in step 2 of module M00883.

## Further reactions
- L-Glutamate => L-Glutamyl-tRNA(Glu). tRNA(Glu) + L-Glutamate + ATP <=> L-Glutamyl-tRNA(Glu) + Diphosphate + AMP (R05578, EC 6.1.1.17). Catalysed by glutamyl-tRNA synthetase: ears2 (128437067); bifunctional glutamyl/prolyl-tRNA synthetase: eprs1 (128454110).
- Malonyl-[acp] methyl ester => 3-Ketoglutaryl-[acp] methyl ester. Malonyl-[acp] methyl ester + Malonyl-[acyl-carrier protein] <=> 3-Ketoglutaryl-[acp] methyl ester + CO2 + Acyl-carrier protein (R10115, EC 2.3.1.179). Catalysed by 3-oxoacyl-[acyl-carrier-protein] synthase II: oxsm (128461783).
- Glutaryl-[acp] methyl ester => 3-Ketopimeloyl-[acp] methyl ester. Glutaryl-[acp] methyl ester + Malonyl-[acyl-carrier protein] <=> 3-Ketopimeloyl-[acp] methyl ester + CO2 + Acyl-carrier protein (R10119, EC 2.3.1.179). Catalysed by 3-oxoacyl-[acyl-carrier-protein] synthase II: oxsm.
- Riboflavin => FMN. ATP + Riboflavin <=> ADP + FMN (R00549, EC 2.7.1.26). Catalysed by riboflavin kinase: rfk (128439021).
- FMN => FAD. ATP + FMN <=> Diphosphate + FAD (R00161, EC 2.7.7.2). Catalysed by FAD synthetase: flad1 (128449297).
- 5-Methoxy-2-methyl-3-(all-trans-polyprenyl)benzene-1,4-diol => 3-Demethylubiquinol. 5-Methoxy-2-methyl-3-(all-trans-polyprenyl)benzene-1,4-diol + Reduced acceptor + Oxygen <=> 3-Demethylubiquinol + Acceptor + H2O (R12067, EC 1.14.99.60). Catalysed by 3-demethoxyubiquinol 3-hydroxylase: coq7.
- Cob(II)yrinate a,c diamide => Adenosyl cobyrinate a,c diamide. 2 ATP + 2 Cob(II)yrinate a,c diamide + [Reduced NADPH---hemoprotein reductase] <=> 2 Triphosphate + 2 Adenosyl cobyrinate a,c diamide + [Oxidized NADPH---hemoprotein reductase] (R12184, EC 2.5.1.17). Catalysed by cob(I)alamin adenosyltransferase: mmab (128438269).
- D-Fructose 6-phosphate => D-Mannose 6-phosphate. D-Mannose 6-phosphate <=> D-Fructose 6-phosphate (R00772, EC 5.3.1.8). Catalysed by mannose-6-phosphate isomerase: mpi (128443963).
- D-Mannose 6-phosphate <=> D-Mannose 1-phosphate (R01818, EC 5.4.2.8). Catalysed by phosphomannomutase: pmm2 (128437132), 128458756.
- D-Mannose 1-phosphate => GDP-mannose. GTP + D-Mannose 1-phosphate <=> Diphosphate + GDP-mannose (R00885, EC 2.7.7.13). Catalysed by mannose-1-phosphate guanylyltransferase: gmppaa (128456223), gmppb (128458507).
- Dihydropteroate => Dihydrofolate. ATP + Dihydropteroate + L-Glutamate <=> ADP + Orthophosphate + Dihydrofolate (R02237, EC 6.3.2.17). Catalysed by folylpolyglutamate synthase: 128424975, 128438837.
- Dihydrofolate <=> Tetrahydrofolate. Tetrahydrofolate + NAD+ <=> Dihydrofolate + NADH + H+ (R00936, EC 1.5.1.3). Catalysed by dihydrofolate reductase: dhfr (128438953), 128444998, 128444999.
- Dihydrofolate <=> Tetrahydrofolate. Tetrahydrofolate + NADP+ <=> Dihydrofolate + NADPH + H+ (R00939, EC 1.5.1.3). Catalysed by dihydrofolate reductase: dhfr, 128444998, 128444999.
- 2-Oxo-3-hydroxy-4-phosphobutanoate <=> O-Phospho-4-hydroxy-L-threonine. O-Phospho-4-hydroxy-L-threonine + 2-Oxoglutarate <=> 2-Oxo-3-hydroxy-4-phosphobutanoate + L-Glutamate (R05085, EC 2.6.1.52). Catalysed by phosphoserine aminotransferase: psat1 (128437848).
- Pyridoxine phosphate => Pyridoxal phosphate. Pyridoxine phosphate + Oxygen <=> Hydrogen peroxide + Pyridoxal phosphate (R00278, EC 1.4.3.5). Catalysed by pyridoxamine 5'-phosphate oxidase: pnpo (128427220).
- Thiamin monophosphate => Thiamine. Thiamin monophosphate + H2O <=> Thiamine + Orthophosphate (R02135, EC 3.1.3.1). Catalysed by alkaline phosphatase: alp3 (128440242), alpi.1 (128448317), alpi.2 (128448696), alpl (128462150).
- Thiamine => Thiamin diphosphate. ATP + Thiamine <=> AMP + Thiamin diphosphate (R00619, EC 2.7.6.2). Catalysed by thiamine pyrophosphokinase: tpk1 (128425867).
- L-Valine <=> 3-Methyl-2-oxobutanoic acid. L-Valine + 2-Oxoglutarate <=> 3-Methyl-2-oxobutanoic acid + L-Glutamate (R01214, EC 2.6.1.42). Catalysed by branched-chain amino acid aminotransferase: bcat1 (128428631), bcat2 (128458993).
- 3-Aminopropanal => beta-Alanine. 3-Aminopropanal + NAD+ + H2O <=> beta-Alanine + NADH + H+ (R00904, EC 1.2.1.3). Catalysed by aldehyde dehydrogenase (NAD+): 128440394, 128440395, 128448987, aldh3a2b (128457190), aldh16a1 (128458999).
- 7,8-Dihydroneopterin 3'-triphosphate => 7,8-Dihydroneopterin. 7,8-Dihydroneopterin 3'-triphosphate + 3 H2O <=> 7,8-Dihydroneopterin + 3 Orthophosphate (R04620, EC 3.1.3.1). Catalysed by alkaline phosphatase: alp3, alpi.1, alpi.2, alpl.
- Phylloquinol => Vitamin K1 epoxide. Gla protein + Vitamin K1 epoxide + H2O <=> Gla protein precursor + Phylloquinol + CO2 + Oxygen (R05144, EC 4.1.1.90). Catalysed by vitamin K-dependent gamma-carboxylase: ggcx (128425268).
- Vitamin K1 epoxide => Phylloquinone. Phylloquinone + Oxidized dithiothreitol + H2O <=> Vitamin K1 epoxide + Dithiothreitol (R03511, EC 1.17.4.4). Catalysed by vitamin-K-epoxide reductase (warfarin-sensitive): vkorc1 (128426297), vkorc1l1 (128457297).
- Phylloquinone => Phylloquinol. Phylloquinone + NADH + H+ <=> Phylloquinol + NAD+ (R03816, EC 1.6.5.2). Catalysed by NAD(P)H dehydrogenase (quinone): nqo1 (128439139), 128455580.
- Heme => Heme O. Heme + H2O + trans,trans-Farnesyl diphosphate <=> Heme O + Diphosphate (R07411, EC 2.5.1.141). Catalysed by heme o synthase: cox10 (128427246).
- Heme O => Heme A. Heme O + H2O + 2 Acceptor <=> Heme A + 2 Reduced acceptor (R07412, EC 1.17.99.9). Catalysed by heme a synthase: cox15 (128453876).
- GTP => 7,8-Dihydroneopterin 3'-triphosphate. GTP + H2O <=> 7,8-Dihydroneopterin 3'-triphosphate + Formate (R00424, EC 3.5.4.16). Catalysed by GTP cyclohydrolase IA: gch2 (128426979), gch1 (128442736), 128448304, 128448333, 128448338, 128453696.
- 7,8-Dihydroneopterin 3'-triphosphate => 6-Pyruvoyltetrahydropterin. 7,8-Dihydroneopterin 3'-triphosphate <=> 6-Pyruvoyltetrahydropterin + Triphosphate (R04286, EC 4.2.3.12). Catalysed by 6-pyruvoyltetrahydropterin/6-carboxytetrahydropterin synthase: pts (128426627).
- 6-Pyruvoyltetrahydropterin => Tetrahydrobiopterin. Tetrahydrobiopterin + 2 NADP+ <=> 6-Pyruvoyltetrahydropterin + 2 NADPH + 2 H+ (R08208, EC 1.1.1.153). Catalysed by sepiapterin reductase: spra (128424796), 128438931.
- Menaquinol => 2,3-Epoxymenaquinone. 2,3-Epoxymenaquinone + Gla protein + H2O <=> Menaquinol + Gla protein precursor + CO2 + Oxygen (R09991, EC 4.1.1.90). Catalysed by vitamin K-dependent gamma-carboxylase: ggcx.
- 2,3-Epoxymenaquinone => Menaquinone. 2,3-Epoxymenaquinone + Dithiothreitol <=> Menaquinone + Oxidized dithiothreitol + H2O (R09992, EC 1.17.4.4). Catalysed by vitamin-K-epoxide reductase (warfarin-sensitive): vkorc1, vkorc1l1.
- Menaquinone => Menaquinol. Menaquinone + H+ + NADH <=> Menaquinol + NAD+ (R02964, EC 1.6.5.2). Catalysed by NAD(P)H dehydrogenase (quinone): nqo1, 128455580.
- NAD+ => NADP+. ATP + NAD+ <=> ADP + NADP+ (R00104, EC 2.7.1.23). Catalysed by NAD+ kinase: nadk2 (128424783), nadka (128441749), nadkb (128454058).
- Dihydrofolate <=> Folate. Dihydrofolate + NAD+ <=> Folate + NADH + H+ (R02235, EC 1.5.1.3). Catalysed by dihydrofolate reductase: dhfr, 128444998, 128444999.
- Folate => Tetrahydrofolate. Tetrahydrofolate + 2 NAD+ <=> Folate + 2 NADH + 2 H+ (R00937, EC 1.5.1.3). Catalysed by dihydrofolate reductase: dhfr, 128444998, 128444999.
- Tetrahydrofolate <=> THF-L-glutamate. ATP + Tetrahydrofolate + L-Glutamate <=> ADP + Orthophosphate + THF-L-glutamate (R00942, EC 6.3.2.17). Catalysed by folylpolyglutamate synthase: 128424975, 128438837.
- Folate => Tetrahydrofolate. Tetrahydrofolate + 2 NADP+ <=> Folate + 2 NADPH + 2 H+ (R00940, EC 1.5.1.3). Catalysed by dihydrofolate reductase: dhfr, 128444998, 128444999.
- Dihydrofolate <=> Folate. Dihydrofolate + NADP+ <=> Folate + NADPH + H+ (R02236, EC 1.5.1.3). Catalysed by dihydrofolate reductase: dhfr, 128444998, 128444999.
- Enzyme N6-(dihydrolipoyl)lysine <=> Enzyme N6-(lipoyl)lysine. Enzyme N6-(dihydrolipoyl)lysine + NAD+ <=> Enzyme N6-(lipoyl)lysine + NADH + H+ (R07618, EC 1.8.1.4). Catalysed by dihydrolipoyl dehydrogenase: dldh (128444538).
- beta-Carotene => Retinal. beta-Carotene + Oxygen <=> 2 Retinal (R00032, EC 1.13.11.63). Catalysed by beta-carotene 15,15'-dioxygenase: bco1 (128425846), bco1l (128430938).
- Pyridoxal <=> Pyridoxal phosphate. Pyridoxal phosphate + H2O <=> Pyridoxal + Orthophosphate (R00173, EC 3.1.3.74). Catalysed by pyridoxal phosphatase: pdxp (128438249); pyridoxal phosphate phosphatase PHOSPHO2: phospho2 (128437821).
- Pyridoxal <=> Pyridoxal phosphate. ATP + Pyridoxal <=> ADP + Pyridoxal phosphate (R00174, EC 2.7.1.35). Catalysed by pyridoxine kinase: 128453281, 128455466.
- L-Methionine => S-Adenosyl-L-methionine. Orthophosphate + Diphosphate + S-Adenosyl-L-methionine <=> ATP + L-Methionine + H2O (R00177, EC 2.5.1.6). Catalysed by S-adenosylmethionine synthetase: mat2aa (128424571), 128427376, mat2ab (128437908), mat1a (128453170), mat2b (128456585).
- Cob(I)alamin => Cobamide coenzyme. ATP + Cob(I)alamin <=> Triphosphate + Cobamide coenzyme (R01492, EC 2.5.1.17). Catalysed by cob(I)alamin adenosyltransferase: mmab.
- Pyridoxine <=> Pyridoxine phosphate. ATP + Pyridoxine <=> ADP + Pyridoxine phosphate (R01909, EC 2.7.1.35). Catalysed by pyridoxine kinase: 128453281, 128455466.
- Pyridoxine <=> Pyridoxine phosphate. Pyridoxine + Orthophosphate <=> Pyridoxine phosphate + H2O (R01911, EC 3.1.3.74). Catalysed by pyridoxal phosphatase: pdxp; pyridoxal phosphate phosphatase PHOSPHO2: phospho2.
- Retinol <=> Retinal. Retinol + NAD+ <=> Retinal + NADH + H+ (R02124, EC 1.1.1.105). Catalysed by all-trans-retinol dehydrogenase (NAD+): 128453986.
- 3-(4-Hydroxyphenyl)pyruvate => Homogentisate. 3-(4-Hydroxyphenyl)pyruvate + Oxygen <=> Homogentisate + CO2 (R02521, EC 1.13.11.27). Catalysed by 4-hydroxyphenylpyruvate dioxygenase: hpdb (128438585), hpda (128457311).
- L-Cysteine => [Enzyme]-S-sulfanylcysteine. [Enzyme]-cysteine + L-Cysteine <=> [Enzyme]-S-sulfanylcysteine + L-Alanine (R07460, EC 2.8.1.7). Catalysed by cysteine desulfurase: nfs1 (128450118).
- Retinol <=> Retinal. Retinol + NADP+ <=> Retinal + NADPH + H+ (R08379, EC 1.1.1.300). Catalysed by short-chain dehydrogenase/reductase 3: dhrs3b (128457545); retinol dehydrogenase 12: zgc:112332 (128425999), rdh12l (128426099), si:dkey-73n8.3 (128426191), si:ch211-107o10.3 (128445674), crdhl (128449132), rdh12 (128450515); retinol dehydrogenase 13: 128427325.
- 7,8-Dihydrobiopterin => Tetrahydrobiopterin. Tetrahydrobiopterin + NADP+ <=> 7,8-Dihydrobiopterin + NADPH + H+ (R11765, EC 1.5.1.3). Catalysed by dihydrofolate reductase: dhfr, 128444998, 128444999.
- THF-polyglutamate <=> THF-polyglutamate. ATP + THF-polyglutamate(n) + L-Glutamate <=> ADP + Orthophosphate + THF-polyglutamate(n+1) (R04241, EC 6.3.2.17). Catalysed by folylpolyglutamate synthase: 128424975, 128438837.
- THF-polyglutamate => Tetrahydrofolate. THF-polyglutamate + (n-1) H2O <=> Tetrahydrofolate + (n-1) L-Glutamate (R04242, EC 3.4.19.9). Catalysed by gamma-glutamyl hydrolase: ggh (128425892), gghl (128438855), 128455807, 128458238, 128458264, 128458328, 128458375, 128461274, 128461285, 128461294.

## Modules complete in this genome
- Ubiquinone biosynthesis, eukaryotes, 4-hydroxybenzoate + polyprenyl-PP => ubiquinone (M00128)
- Adenine ribonucleotide biosynthesis, IMP => ADP,ATP (M00049)
- Pyrimidine ribonucleotide biosynthesis, UMP => UDP/UTP,CDP/CTP (M00052)
- C1-unit interconversion, eukaryotes (M00141)
- Glutathione biosynthesis, glutamate => glutathione (M00118)
- Coenzyme A biosynthesis, pantothenate => CoA (M00120)
- Heme biosynthesis, animals and fungi, glycine => heme (M00868)
- Tetrahydrobiopterin biosynthesis, GTP => BH4 (M00842)
- Lipoic acid biosynthesis, eukaryotes, octanoyl-ACP => dihydrolipoyl-H (M00882)
- Lipoic acid biosynthesis, animals and bacteria, octanoyl-ACP => dihydrolipoyl-H => dihydrolipoyl-E2 (M00883)
- Molybdenum cofactor biosynthesis, GTP => molybdenum cofactor (M00880)
- NAD biosynthesis, tryptophan => quinolinate => NAD (M00912)
